Nicotinate and nicotinamide metabolism in Saccharomyces cerevisiae S288C
Subsystem of The Consensus Genome-Scale Metabolic Model of Yeast (hongzhonglu/digital_cell_course), a genome-scale metabolic model of Saccharomyces cerevisiae S288C. It holds 14 reactions and 18 genes.

reaction | equation | compartment | EC | gene rule | PMID
r_0076: 5'-nucleotidase (CMP) | CMP + H2O -> cytidine + phosphate | cytoplasm | 3.1.3.- | PHM8 or SDT1 | 11934891, 23670538
r_0078: 5'-nucleotidase (UMP) | H2O + UMP -> phosphate + uridine | cytoplasm | 3.1.3.- | PHM8 or SDT1 | 11934891, 23670538
r_0765: NAD kinase | ATP + NAD -> ADP + H+ + NADP(+) | cytoplasm | 2.7.1.23, 2.7.1.86 | YEF1 or UTR1 | 15978040
r_0767: NAD nucleosidase nuclear | H2O + NAD -> ADP-ribose + H+ + nicotinamide | nucleus | 3.5.1.- | SIR2 or HST4 or HST1 or HST3 or HST2 | 17482543
r_0769: NAD synthase | ATP + deamido-NAD(+) + H2O + L-glutamine <-> AMP + diphosphate + H+ + L-glutamate + NAD | nucleus | 6.3.5.1 | QNS1 | 12771147
r_0775: NAPRtase | ATP + H+ + nicotinate + PRPP -> ADP + diphosphate + nicotinic acid D-ribonucleotide + phosphate | mitochondrion | 6.3.4.21 | NPT1 | -
r_0783: nicotinamide-nucleotide adenylyltransferase | ATP + H+ + NMN -> diphosphate + NAD | cytoplasm | 2.7.7.1, 2.7.7.18 | POF1 or NMA1 | 15078171
r_0786: nicotinate-nucleotide diphosphorylase (carboxylating) | 2 H+ + PRPP + quinolinate -> CO2 + diphosphate + nicotinic acid D-ribonucleotide | cytoplasm | 2.4.2.19 | BNA6 | -
r_0785: nicotinate-nucleotide adenylyltransferase | ATP + H+ + nicotinic acid D-ribonucleotide -> deamido-NAD(+) + diphosphate | cytoplasm | 2.7.7.1, 2.7.7.18 | NMA2 or NMA1 | 15078171
r_0768: NAD synthase | ATP + deamido-NAD(+) + H2O + L-glutamine -> AMP + diphosphate + H+ + L-glutamate + NAD | cytoplasm | 6.3.5.1 | QNS1 | 12771147
r_0943: purine-nucleoside phosphorylase | nicotinamide riboside + phosphate -> alpha-D-ribose 1-phosphate(2-) + H+ + nicotinamide | cytoplasm | 2.4.2.1, 2.4.2.28, 3.2.2.3 | PNP1 | 17482543
r_0781: nicotinamidase | H2O + nicotinamide -> ammonium + nicotinate | cytoplasm | 3.5.1.19 | PNC1 | -
r_0774: NAPRtase | ATP + H+ + nicotinate + PRPP -> ADP + diphosphate + nicotinic acid D-ribonucleotide + phosphate | cytoplasm | 6.3.4.21 | NPT1 | -
r_0782: nicotinamide N-methyltransferase | nicotinamide + S-adenosyl-L-methionine -> 1-methylnicotinamide + S-adenosyl-L-homocysteine | cytoplasm | 2.1.1.- | NNT1 | 12736687

Genes: PHM8, SDT1, YEF1, UTR1, SIR2, HST4, HST1, HST3, HST2, QNS1, NPT1, PNC1, NNT1, POF1, NMA1, NMA2, BNA6, PNP1